Glucosinolate biosynthesis in Vibrio ezurae
Subsystem of 252583.6 (emmamglass/ProbioticsAndWomensHealth), a genome-scale metabolic model of Vibrio ezurae. It holds 6 reactions and 1 gene.
The model file names no subsystems; reactions are grouped by the subsystem or pathway that their identifiers have in BiGG, VMH, KEGG or MetaCyc, so a group may be only a fragment of its pathway.
Gene identifiers with a prefix, such as vbr:A6E01_01630, appear to be sequence matches in KEGG and can belong to other species.

1. 2-(2'-methylthio)ethylmalate hydroxymutase, EC 5.4.4.-
   2-(2'-Methylthio)ethylmalate <-> 3-(2'-Methylthio)ethylmalate  (cytosol)
   Genes: vbr:A6E01_01630

2. 2-(3'-methylthio)heptylmalate hydroxymutase, EC 5.4.4.-
   2-(7'-Methylthio)heptylmalate <-> 3-(7'-Methylthio)heptylmalate  (cytosol)
   Genes: vbr:A6E01_01630

3. 2-(3'-methylthio)butylmalate hydroxymutase, EC 5.4.4.-
   2-(4'-Methylthio)butylmalate <-> 3-(4'-Methylthio)butylmalate  (cytosol)
   Genes: vbr:A6E01_01630

4. 2-(3'-methylthio)pentylmalate hydroxymutase, EC 5.4.4.-
   2-(5'-Methylthio)pentylmalate <-> 3-(5'-Methylthio)pentylmalate  (cytosol)
   Genes: vbr:A6E01_01630

5. 2-(3'-methylthio)hexylmalate hydroxymutase, EC 5.4.4.-
   2-(6'-Methylthio)hexylmalate <-> 3-(6'-Methylthio)hexylmalate  (cytosol)
   Genes: vbr:A6E01_01630

6. 2-(3'-methylthio)propylmalate hydroxymutase, EC 5.4.4.-
   2-(3'-Methylthio)propylmalate <-> 3-(3'-Methylthio)propylmalate  (cytosol)
   Genes: vbr:A6E01_01630